One subsystem of filtered-Reactions.tbl (DriesClose/Validation-PaRMMoSaHN), a genome-scale metabolic model of an organism or community that the file does not name: 5 reactions and 3 genes.

1. alpha,alpha-Trehalose-6-phosphate phosphoglucohydrolase, EC 3.2.1.93
   H2O + Trehalose 6-phosphate -> D-Glucose + D-glucose-6-phosphate  (cytosol)
   Genes: BPNJPA_01000

2. ATP:D-glucose 6-phosphotransferase, EC 2.7.1.1, 2.7.1.2
   D-Glucose + ATP -> H+ + ADP + D-glucose-6-phosphate  (cytosol)
   Genes: BPNJPA_02350 or BPNJPA_04840

3. R06113, EC 3.2.1.93
   H2O + Trehalose 6-phosphate -> beta-D-Glucose + beta-D-Glucose 6-phosphate  (cytosol)
   Genes: BPNJPA_01000

4. ATP:beta-D-glucose 6-phosphotransferase, EC 2.7.1.1, 2.7.1.2
   beta-D-Glucose + ATP -> H+ + ADP + beta-D-Glucose 6-phosphate  (cytosol)
   Genes: BPNJPA_02350 or BPNJPA_04840

5. ATP:alpha-D-glucose 6-phosphotransferase, EC 2.7.1.1, 2.7.1.2
   ATP + ALPHA-D-GLUCOSE -> H+ + ADP + 6-O-phosphonato-alpha-D-glucopyranose  (cytosol)
   Genes: BPNJPA_02350 or BPNJPA_04840

Genes: BPNJPA_02350, BPNJPA_04840, BPNJPA_01000

Subsystem: trehalose degradation I (low osmolarity)